Pathway: Biosynthesis of secondary metabolites - Aggregatibacter actinomycetemcomitans NUM4039 (part 1 of 2)
KEGG pathway aacn01110
Organism: Aggregatibacter actinomycetemcomitans NUM4039 (Prokaryotes > Bacteria > other Gammaproteobacteria > Aggregatibacter)
Projected from a reference pathway through KEGG orthologs, so not all of it need apply to this organism.
Class: Pathway map

[Heme biosynthesis, plants and bacteria, glutamate => heme (module M00121, complete in this genome)]
(1) L-Glutamate <=> L-Glutamyl-tRNA(Glu). tRNA(Glu) + L-Glutamate + ATP <=> L-Glutamyl-tRNA(Glu) + Diphosphate + AMP (R05578, EC 6.1.1.17). Catalysed by glutamyl-tRNA synthetase: gltX (AANUM_1121).
(2) L-Glutamyl-tRNA(Glu) <=> (S)-4-Amino-5-oxopentanoate. L-Glutamyl-tRNA(Glu) + NADPH + H+ <=> (S)-4-Amino-5-oxopentanoate + tRNA(Glu) + NADP+ (R04109, EC 1.2.1.70). Catalysed by glutamyl-tRNA reductase: AANUM_1459.
(3) (S)-4-Amino-5-oxopentanoate <=> 5-Aminolevulinate. 5-Aminolevulinate <=> (S)-4-Amino-5-oxopentanoate (R02272, EC 5.4.3.8). Catalysed by glutamate-1-semialdehyde 2,1-aminomutase: AANUM_1508.
(4) 5-Aminolevulinate <=> Porphobilinogen. 2 5-Aminolevulinate <=> Porphobilinogen + 2 H2O (R00036, EC 4.2.1.24). Catalysed by porphobilinogen synthase: hemB (AANUM_0448).
(5) Porphobilinogen <=> Hydroxymethylbilane. 4 Porphobilinogen + H2O <=> Hydroxymethylbilane + 4 Ammonia (R00084, EC 2.5.1.61). Catalysed by hydroxymethylbilane synthase: AANUM_0710.
(6) Hydroxymethylbilane <=> Uroporphyrinogen III. Hydroxymethylbilane <=> Uroporphyrinogen III + H2O (R03165, EC 4.2.1.75). Catalysed by uroporphyrinogen-III synthase: AANUM_0709.
(7) Uroporphyrinogen III <=> Coproporphyrinogen III. Uroporphyrinogen III <=> Coproporphyrinogen III + 4 CO2 (R03197, EC 4.1.1.37). Catalysed by uroporphyrinogen decarboxylase: AANUM_0719.
(8) Coproporphyrinogen III <=> Protoporphyrinogen IX. Coproporphyrinogen III + 2 S-Adenosyl-L-methionine <=> Protoporphyrinogen IX + 2 CO2 + 2 L-Methionine + 2 5'-Deoxyadenosine (R06895, EC 1.3.98.3). Catalysed by oxygen-independent coproporphyrinogen III oxidase: AANUM_0488.
(9) Protoporphyrinogen IX <=> Protoporphyrin. Protoporphyrinogen IX + 3 Quinone <=> Protoporphyrin + 3 Hydroquinone (R09489, EC 1.3.5.3). Catalysed by menaquinone-dependent protoporphyrinogen oxidase: AANUM_0474.
(10) Protoporphyrin <=> Heme. Protoporphyrin + Fe2+ <=> Heme + 2 H+ (R00310, EC 4.98.1.1). Catalysed by protoporphyrin/coproporphyrin ferrochelatase: AANUM_1484.

[Riboflavin biosynthesis, plants and bacteria, GTP => riboflavin/FMN/FAD (module M00125, complete in this genome)]
(1) GTP <=> 2,5-Diamino-6-(5-phospho-D-ribosylamino)pyrimidin-4(3H)-one. GTP + 4 H2O <=> Formate + 2,5-Diamino-6-(5-phospho-D-ribosylamino)pyrimidin-4(3H)-one + 2 Orthophosphate (R00425, EC 3.5.4.25). Catalysed by GTP cyclohydrolase II: AANUM_2110.
(2) 2,5-Diamino-6-(5-phospho-D-ribosylamino)pyrimidin-4(3H)-one <=> 5-Amino-6-(5'-phosphoribosylamino)uracil. 2,5-Diamino-6-(5-phospho-D-ribosylamino)pyrimidin-4(3H)-one + H2O <=> 5-Amino-6-(5'-phosphoribosylamino)uracil + Ammonia (R03459, EC 3.5.4.26). Catalysed by diaminohydroxyphosphoribosylaminopyrimidine deaminase / 5-amino-6-(5-phosphoribosylamino)uracil reductase: AANUM_1965.
(3) 5-Amino-6-(5'-phosphoribosylamino)uracil <=> 5-Amino-6-(5'-phospho-D-ribitylamino)uracil. 5-Amino-6-(5'-phospho-D-ribitylamino)uracil + NADP+ <=> 5-Amino-6-(5'-phosphoribosylamino)uracil + NADPH + H+ (R03458, EC 1.1.1.193). Catalysed by diaminohydroxyphosphoribosylaminopyrimidine deaminase / 5-amino-6-(5-phosphoribosylamino)uracil reductase: AANUM_1965.
(4) 5-Amino-6-(5'-phospho-D-ribitylamino)uracil <=> 5-Amino-6-(1-D-ribitylamino)uracil. 5-Amino-6-(5'-phospho-D-ribitylamino)uracil + H2O <=> 5-Amino-6-(1-D-ribitylamino)uracil + Orthophosphate (R07280, EC 3.1.3.104). Catalysed by FMN hydrolase / 5-amino-6-(5-phospho-D-ribitylamino)uracil phosphatase: AANUM_0276.
(5) New starting compound: D-Ribulose 5-phosphate <=> L-3,4-Dihydroxybutan-2-one 4-phosphate. D-Ribulose 5-phosphate <=> L-3,4-Dihydroxybutan-2-one 4-phosphate + Formate (R07281, EC 4.1.99.12). Catalysed by 3,4-dihydroxy 2-butanone 4-phosphate synthase: ribB (AANUM_0913).
(6) 5-Amino-6-(1-D-ribitylamino)uracil + L-3,4-Dihydroxybutan-2-one 4-phosphate <=> 6,7-Dimethyl-8-(D-ribityl)lumazine. 5-Amino-6-(1-D-ribitylamino)uracil + L-3,4-Dihydroxybutan-2-one 4-phosphate <=> 6,7-Dimethyl-8-(D-ribityl)lumazine + 2 H2O + Orthophosphate (R04457, EC 2.5.1.78). Catalysed by 6,7-dimethyl-8-ribityllumazine synthase: AANUM_1619.
(7) 6,7-Dimethyl-8-(D-ribityl)lumazine <=> Riboflavin. 2 6,7-Dimethyl-8-(D-ribityl)lumazine <=> Riboflavin + 5-Amino-6-(1-D-ribitylamino)uracil (R00066, EC 2.5.1.9). Catalysed by riboflavin synthase: AANUM_2090.
(8) Riboflavin <=> FMN. ATP + Riboflavin <=> ADP + FMN (R00549, EC 2.7.1.26). Catalysed by riboflavin kinase / FMN adenylyltransferase: AANUM_0104.
(9) FMN <=> FAD. ATP + FMN <=> Diphosphate + FAD (R00161, EC 2.7.7.2). Catalysed by riboflavin kinase / FMN adenylyltransferase: AANUM_0104.

[Shikimate pathway, phosphoenolpyruvate + erythrose-4P => chorismate (module M00022, complete in this genome)]
(1) Phosphoenolpyruvate + D-Erythrose 4-phosphate <=> 2-Dehydro-3-deoxy-D-arabino-heptonate 7-phosphate. Phosphoenolpyruvate + D-Erythrose 4-phosphate + H2O <=> 2-Dehydro-3-deoxy-D-arabino-heptonate 7-phosphate + Orthophosphate (R01826, EC 2.5.1.54). Catalysed by 3-deoxy-7-phosphoheptulonate synthase: AANUM_1614.
(2) 2-Dehydro-3-deoxy-D-arabino-heptonate 7-phosphate <=> 3-Dehydroquinate. 2-Dehydro-3-deoxy-D-arabino-heptonate 7-phosphate <=> 3-Dehydroquinate + Orthophosphate (R03083, EC 4.2.3.4). Catalysed by 3-dehydroquinate synthase: AANUM_0821.
(3) 3-Dehydroquinate <=> 3-Dehydroshikimate. 3-Dehydroquinate <=> 3-Dehydroshikimate + H2O (R03084, EC 4.2.1.10). Catalysed by 3-dehydroquinate dehydratase II: aroQ (AANUM_0495).
(4) 3-Dehydroshikimate <=> Shikimate. Shikimate + NADP+ <=> 3-Dehydroshikimate + NADPH + H+ (R02413, EC 1.1.1.25). Catalysed by shikimate dehydrogenase: AANUM_0621, AANUM_1977.
(5) Shikimate <=> Shikimate 3-phosphate. ATP + Shikimate <=> ADP + Shikimate 3-phosphate (R02412, EC 2.7.1.71). Catalysed by shikimate kinase: AANUM_0820.
(6) Shikimate 3-phosphate <=> 5-O-(1-Carboxyvinyl)-3-phosphoshikimate. Phosphoenolpyruvate + Shikimate 3-phosphate <=> Orthophosphate + 5-O-(1-Carboxyvinyl)-3-phosphoshikimate (R03460, EC 2.5.1.19). Catalysed by 3-phosphoshikimate 1-carboxyvinyltransferase: AANUM_1393.
(7) 5-O-(1-Carboxyvinyl)-3-phosphoshikimate <=> Chorismate. 5-O-(1-Carboxyvinyl)-3-phosphoshikimate <=> Chorismate + Orthophosphate (R01714, EC 4.2.3.5). Catalysed by chorismate synthase: AANUM_1839.

[Tryptophan biosynthesis, chorismate => tryptophan (module M00023, complete in this genome)]
(1) Chorismate <=> Anthranilate. Chorismate + Ammonia <=> Anthranilate + Pyruvate + H2O (R00985, EC 4.1.3.27). Catalysed by anthranilate synthase component I: AANUM_1725; anthranilate synthase component II: AANUM_1724. Alternatively: Chorismate + L-Glutamine <=> Anthranilate + Pyruvate + L-Glutamate (R00986, EC 4.1.3.27). Catalysed by anthranilate synthase component I: AANUM_1725; anthranilate synthase component II: AANUM_1724.
(2) Anthranilate <=> N-(5-Phospho-D-ribosyl)anthranilate. N-(5-Phospho-D-ribosyl)anthranilate + Diphosphate <=> Anthranilate + 5-Phospho-alpha-D-ribose 1-diphosphate (R01073, EC 2.4.2.18). Catalysed by anthranilate phosphoribosyltransferase: AANUM_1722.
(3) N-(5-Phospho-D-ribosyl)anthranilate <=> 1-(2-Carboxyphenylamino)-1-deoxy-D-ribulose 5-phosphate (R03509, EC 5.3.1.24). Catalysed by indole-3-glycerol phosphate synthase / phosphoribosylanthranilate isomerase: AANUM_1718.
(4) 1-(2-Carboxyphenylamino)-1-deoxy-D-ribulose 5-phosphate <=> Indoleglycerol phosphate. 1-(2-Carboxyphenylamino)-1-deoxy-D-ribulose 5-phosphate <=> Indoleglycerol phosphate + CO2 + H2O (R03508, EC 4.1.1.48). Catalysed by indole-3-glycerol phosphate synthase / phosphoribosylanthranilate isomerase: AANUM_1718.
(5) Indoleglycerol phosphate <=> L-Tryptophan. L-Serine + Indoleglycerol phosphate <=> L-Tryptophan + D-Glyceraldehyde 3-phosphate + H2O (R02722, EC 4.2.1.20). Catalysed by tryptophan synthase alpha chain: AANUM_1705; tryptophan synthase beta chain: AANUM_1706.

[Threonine biosynthesis, aspartate => homoserine => threonine (module M00018, complete in this genome)]
(1) L-Aspartate <=> 4-Phospho-L-aspartate. ATP + L-Aspartate <=> ADP + 4-Phospho-L-aspartate (R00480, EC 2.7.2.4). Catalysed by bifunctional aspartokinase / homoserine dehydrogenase 1: AANUM_2320.
(2) 4-Phospho-L-aspartate <=> L-Aspartate 4-semialdehyde. L-Aspartate 4-semialdehyde + Orthophosphate + NADP+ <=> 4-Phospho-L-aspartate + NADPH + H+ (R02291, EC 1.2.1.11). Catalysed by aspartate-semialdehyde dehydrogenase: AANUM_0283.
(3) L-Aspartate 4-semialdehyde <=> L-Homoserine. L-Homoserine + NAD+ <=> L-Aspartate 4-semialdehyde + NADH + H+ (R01773, EC 1.1.1.3). Catalysed by bifunctional aspartokinase / homoserine dehydrogenase 1: AANUM_2320. Alternatively: L-Homoserine + NADP+ <=> L-Aspartate 4-semialdehyde + NADPH + H+ (R01775, EC 1.1.1.3). Catalysed by bifunctional aspartokinase / homoserine dehydrogenase 1: AANUM_2320.
(4) L-Homoserine <=> O-Phospho-L-homoserine. ATP + L-Homoserine <=> ADP + O-Phospho-L-homoserine (R01771, EC 2.7.1.39). Catalysed by homoserine kinase: AANUM_2321.
(5) O-Phospho-L-homoserine <=> L-Threonine. O-Phospho-L-homoserine + H2O <=> L-Threonine + Orthophosphate (R01466, EC 4.2.3.1). Catalysed by threonine synthase: AANUM_2323.

[dTDP-L-Rha biosynthesis, Glc-1P => dTDP-L-Rha (module M00793, complete in this genome)]
(1) D-Glucose 1-phosphate <=> dTDP-glucose. dTTP + D-Glucose 1-phosphate <=> Diphosphate + dTDP-glucose (R02328, EC 2.7.7.24). Catalysed by glucose-1-phosphate thymidylyltransferase: rmlA (AANUM_2127).
(2) dTDP-glucose <=> dTDP-4-oxo-6-deoxy-D-glucose. dTDP-glucose <=> dTDP-4-oxo-6-deoxy-D-glucose + H2O (R06513, EC 4.2.1.46). Catalysed by dTDP-glucose 4,6-dehydratase: AANUM_2112, AANUM_2113, AANUM_2128.
(3) dTDP-4-oxo-6-deoxy-D-glucose <=> dTDP-4-dehydro-beta-L-rhamnose (R06514, EC 5.1.3.13). Catalysed by dTDP-4-dehydrorhamnose 3,5-epimerase: rfbC (AANUM_2125).
(4) dTDP-4-dehydro-beta-L-rhamnose <=> dTDP-L-rhamnose. dTDP-L-rhamnose + NADP+ <=> dTDP-4-dehydro-beta-L-rhamnose + NADPH + H+ (R02777, EC 1.1.1.133). Catalysed by dTDP-4-dehydrorhamnose reductase: AANUM_2126.

[Cysteine biosynthesis, serine => cysteine (module M00021, complete in this genome)]
(1) L-Serine <=> O-Acetyl-L-serine. L-Serine + Acetyl-CoA <=> O-Acetyl-L-serine + CoA (R00586, EC 2.3.1.30). Catalysed by serine O-acetyltransferase: cysE (AANUM_0375).
(2) O-Acetyl-L-serine + Hydrogen sulfide <=> L-Cysteine. O-Acetyl-L-serine + Hydrogen sulfide <=> L-Cysteine + Acetate (R00897, EC 2.5.1.47). Catalysed by cysteine synthase: AANUM_0113.

[Menaquinone biosynthesis, chorismate (+ polyprenyl-PP) => menaquinol (module M00116, partly present)]
(1) Chorismate <=> Isochorismate (R01717, EC 5.4.4.2). Catalysed by menaquinone-specific isochorismate synthase: AANUM_0041.
(2) Isochorismate <=> 2-Succinyl-5-enolpyruvyl-6-hydroxy-3-cyclohexene-1-carboxylate. Isochorismate + 2-Oxoglutarate <=> 2-Succinyl-5-enolpyruvyl-6-hydroxy-3-cyclohexene-1-carboxylate + CO2 (R08165, EC 2.2.1.9). Catalysed by 2-succinyl-5-enolpyruvyl-6-hydroxy-3-cyclohexene-1-carboxylate synthase: AANUM_0040.
(3) 2-Succinyl-5-enolpyruvyl-6-hydroxy-3-cyclohexene-1-carboxylate <=> (1R,6R)-6-Hydroxy-2-succinylcyclohexa-2,4-diene-1-carboxylate. 2-Succinyl-5-enolpyruvyl-6-hydroxy-3-cyclohexene-1-carboxylate <=> (1R,6R)-6-Hydroxy-2-succinylcyclohexa-2,4-diene-1-carboxylate + Pyruvate (R08166, EC 4.2.99.20). Catalysed by 2-succinyl-6-hydroxy-2,4-cyclohexadiene-1-carboxylate synthase: AANUM_0039.
(4) (1R,6R)-6-Hydroxy-2-succinylcyclohexa-2,4-diene-1-carboxylate <=> 2-Succinylbenzoate. 2-Succinylbenzoate + H2O <=> (1R,6R)-6-Hydroxy-2-succinylcyclohexa-2,4-diene-1-carboxylate (R04031, EC 4.2.1.113). Catalysed by o-succinylbenzoate synthase: AANUM_0494.
(5) 2-Succinylbenzoate <=> 2-Succinylbenzoyl-CoA. ATP + 2-Succinylbenzoate + CoA <=> AMP + Diphosphate + 2-Succinylbenzoyl-CoA (R04030, EC 6.2.1.26). Catalysed by o-succinylbenzoate---CoA ligase: AANUM_1841.
(6) 2-Succinylbenzoyl-CoA <=> 1,4-Dihydroxy-2-naphthoyl-CoA. 2-Succinylbenzoyl-CoA <=> 1,4-Dihydroxy-2-naphthoyl-CoA + H2O (R07263, EC 4.1.3.36). Catalysed by naphthoate synthase: AANUM_0491.
(7) 1,4-Dihydroxy-2-naphthoyl-CoA <=> 1,4-Dihydroxy-2-naphthoate. 1,4-Dihydroxy-2-naphthoyl-CoA + H2O <=> 1,4-Dihydroxy-2-naphthoate + CoA (R07262, EC 3.1.2.28). Catalysed by 1,4-dihydroxy-2-naphthoyl-CoA hydrolase: AANUM_1485.
(8) 1,4-Dihydroxy-2-naphthoate + all-trans-Polyprenyl diphosphate <=> Demethylmenaquinol. all-trans-Polyprenyl diphosphate + 1,4-Dihydroxy-2-naphthoate <=> Demethylmenaquinol + Diphosphate + CO2 (R10757, EC 2.5.1.74). Catalysed by 1,4-dihydroxy-2-naphthoate polyprenyltransferase: AANUM_0421.
(9) Demethylmenaquinol <=> Menaquinol. Reaction R09736. No gene is listed for this step.

[C5 isoprenoid biosynthesis, non-mevalonate pathway (module M00096, partly present)]
(1) D-Glyceraldehyde 3-phosphate + Pyruvate <=> 1-Deoxy-D-xylulose 5-phosphate. Pyruvate + D-Glyceraldehyde 3-phosphate <=> 1-Deoxy-D-xylulose 5-phosphate + CO2 (R05636, EC 2.2.1.7). Catalysed by 1-deoxy-D-xylulose-5-phosphate synthase: dxs (AANUM_1587).
(2) 1-Deoxy-D-xylulose 5-phosphate <=> 2-C-Methyl-D-erythritol 4-phosphate. 2-C-Methyl-D-erythritol 4-phosphate + NADP+ <=> 1-Deoxy-D-xylulose 5-phosphate + NADPH + H+ (R05688, EC 1.1.1.267). Catalysed by 1-deoxy-D-xylulose-5-phosphate reductoisomerase: AANUM_0636.
(3) 2-C-Methyl-D-erythritol 4-phosphate <=> 4-(Cytidine 5'-diphospho)-2-C-methyl-D-erythritol. 2-C-Methyl-D-erythritol 4-phosphate + CTP <=> 4-(Cytidine 5'-diphospho)-2-C-methyl-D-erythritol + Diphosphate (R05633, EC 2.7.7.60). Catalysed by 2-C-methyl-D-erythritol 4-phosphate cytidylyltransferase: AANUM_0918.
(4) 4-(Cytidine 5'-diphospho)-2-C-methyl-D-erythritol <=> 2-Phospho-4-(cytidine 5'-diphospho)-2-C-methyl-D-erythritol. 4-(Cytidine 5'-diphospho)-2-C-methyl-D-erythritol + ATP <=> 2-Phospho-4-(cytidine 5'-diphospho)-2-C-methyl-D-erythritol + ADP (R05634, EC 2.7.1.148). Catalysed by 4-diphosphocytidyl-2-C-methyl-D-erythritol kinase: AANUM_1401.
(5) 2-Phospho-4-(cytidine 5'-diphospho)-2-C-methyl-D-erythritol <=> 2-C-Methyl-D-erythritol 2,4-cyclodiphosphate. 2-Phospho-4-(cytidine 5'-diphospho)-2-C-methyl-D-erythritol <=> 2-C-Methyl-D-erythritol 2,4-cyclodiphosphate + CMP (R05637, EC 4.6.1.12). Catalysed by 2-C-methyl-D-erythritol 2,4-cyclodiphosphate synthase: ispF (AANUM_0919).
(6) 2-C-Methyl-D-erythritol 2,4-cyclodiphosphate <=> 1-Hydroxy-2-methyl-2-butenyl 4-diphosphate. 2-C-Methyl-D-erythritol 2,4-cyclodiphosphate + 2 Reduced ferredoxin <=> 1-Hydroxy-2-methyl-2-butenyl 4-diphosphate + H2O + 2 Oxidized ferredoxin (R08689, EC 1.17.7.1). Catalysed by (E)-4-hydroxy-3-methylbut-2-enyl-diphosphate synthase: AANUM_0068. Alternatively: 1-Hydroxy-2-methyl-2-butenyl 4-diphosphate + H2O + Oxidized flavodoxin <=> 2-C-Methyl-D-erythritol 2,4-cyclodiphosphate + Reduced flavodoxin (R10859, EC 1.17.7.3). Catalysed by (E)-4-hydroxy-3-methylbut-2-enyl-diphosphate synthase: AANUM_0068.
(7) 1-Hydroxy-2-methyl-2-butenyl 4-diphosphate <=> Isopentenyl diphosphate. 1-Hydroxy-2-methyl-2-butenyl 4-diphosphate + 2 Reduced ferredoxin + 2 H+ <=> Isopentenyl diphosphate + 2 Oxidized ferredoxin + H2O (R05884, EC 1.17.7.4). Catalysed by 4-hydroxy-3-methylbut-2-en-1-yl diphosphate reductase: AANUM_0100.
(8) Isopentenyl diphosphate <=> Dimethylallyl diphosphate. Reaction R01123. No gene is listed for this step.

[Lysine biosynthesis, DAP aminotransferase pathway, aspartate => lysine (module M00527, partly present)]
(1) L-Aspartate <=> 4-Phospho-L-aspartate. Reaction R00480 (AANUM_2320), as in step 1 of module M00018.
(2) 4-Phospho-L-aspartate <=> L-Aspartate 4-semialdehyde. Reaction R02291 (AANUM_0283), as in step 2 of module M00018.
(3) L-Aspartate 4-semialdehyde <=> (2S,4S)-4-Hydroxy-2,3,4,5-tetrahydrodipicolinate. L-Aspartate 4-semialdehyde + Pyruvate <=> (2S,4S)-4-Hydroxy-2,3,4,5-tetrahydrodipicolinate + H2O (R10147, EC 4.3.3.7). Catalysed by 4-hydroxy-tetrahydrodipicolinate synthase: AANUM_2313.
(4) (2S,4S)-4-Hydroxy-2,3,4,5-tetrahydrodipicolinate <=> 2,3,4,5-Tetrahydrodipicolinate. 2,3,4,5-Tetrahydrodipicolinate + NAD+ + H2O <=> (2S,4S)-4-Hydroxy-2,3,4,5-tetrahydrodipicolinate + NADH + H+ (R04198, EC 1.17.1.8). Catalysed by 4-hydroxy-tetrahydrodipicolinate reductase: AANUM_1624. Alternatively: 2,3,4,5-Tetrahydrodipicolinate + NADP+ + H2O <=> (2S,4S)-4-Hydroxy-2,3,4,5-tetrahydrodipicolinate + NADPH + H+ (R04199, EC 1.17.1.8). Catalysed by 4-hydroxy-tetrahydrodipicolinate reductase: AANUM_1624.
(5) 2,3,4,5-Tetrahydrodipicolinate <=> LL-2,6-Diaminoheptanedioate. Reaction R07613. No gene is listed for this step.
(6) LL-2,6-Diaminoheptanedioate <=> meso-2,6-Diaminoheptanedioate (R02735, EC 5.1.1.7). Catalysed by diaminopimelate epimerase: AANUM_0278.
(7) meso-2,6-Diaminoheptanedioate <=> L-Lysine. meso-2,6-Diaminoheptanedioate <=> L-Lysine + CO2 (R00451, EC 4.1.1.20). Catalysed by diaminopimelate decarboxylase: lysA (AANUM_0681).

[Ornithine-ammonia cycle (module M00978, partly present)]
(1) Ammonia <=> L-Glutamine. ATP + L-Glutamate + Ammonia <=> ADP + Orthophosphate + L-Glutamine (R00253, EC 6.3.1.2). Catalysed by glutamine synthetase: AANUM_2309.
(2) L-Glutamine <=> Carbamoyl phosphate. Reaction R00575. No gene is listed for this step.
(3) Carbamoyl phosphate <=> L-Citrulline. Carbamoyl phosphate + L-Ornithine <=> Orthophosphate + L-Citrulline (R01398, EC 2.1.3.3). Catalysed by ornithine carbamoyltransferase: arcB-1 (AANUM_0147).
(4) L-Citrulline <=> N-(L-Arginino)succinate. ATP + L-Citrulline + L-Aspartate <=> AMP + Diphosphate + N-(L-Arginino)succinate (R01954, EC 6.3.4.5). Catalysed by argininosuccinate synthase: AANUM_1932.
(5) N-(L-Arginino)succinate <=> L-Arginine. N-(L-Arginino)succinate <=> Fumarate + L-Arginine (R01086, EC 4.3.2.1). Catalysed by argininosuccinate lyase: AANUM_1119.
(6) L-Arginine <=> CO2 + Ammonia. Reaction R13308. No gene is listed for this step.

[Phenylalanine biosynthesis, chorismate => phenylpyruvate => phenylalanine (module M00024, partly present)]
(1) Chorismate <=> Prephenate (R01715, EC 5.4.99.5). Catalysed by chorismate mutase / prephenate dehydratase: AANUM_0994; chorismate mutase / prephenate dehydrogenase: AANUM_2016.
(2) Prephenate <=> Phenylpyruvate. Prephenate <=> Phenylpyruvate + H2O + CO2 (R01373, EC 4.2.1.51). Catalysed by chorismate mutase / prephenate dehydratase: AANUM_0994.
(3) Phenylpyruvate <=> L-Phenylalanine. L-Phenylalanine + 2-Oxoglutarate <=> Phenylpyruvate + L-Glutamate (R00694, EC 2.6.1.1, 2.6.1.9). Catalysed by aspartate aminotransferase: AANUM_1741; histidinol-phosphate aminotransferase: AANUM_1376, AANUM_1394.

[Trehalose biosynthesis, D-glucose-1P => trehalose (module M00565, partly present)]
(1) D-Glucose 1-phosphate <=> ADP-glucose. ATP + D-Glucose 1-phosphate <=> Diphosphate + ADP-glucose (R00948, EC 2.7.7.27). Catalysed by glucose-1-phosphate adenylyltransferase: AANUM_1764.
(2) ADP-glucose <=> Amylose. ADP-glucose + Amylose <=> ADP + Amylose (R02421, EC 2.4.1.21). Catalysed by starch synthase: AANUM_1763.
(3) Amylose <=> Starch (R02110, EC 2.4.1.18). Catalysed by 1,4-alpha-glucan branching enzyme: AANUM_1766.
(4) Starch <=> Maltodextrin. Reaction R11261. No gene is listed for this step.
(5) Maltodextrin <=> 1-alpha-D-[(1->4)-alpha-D-Glucosyl](n-1)-alpha-D-glucopyranoside. Reaction R01824. No gene is listed for this step.
(6) 1-alpha-D-[(1->4)-alpha-D-Glucosyl](n-1)-alpha-D-glucopyranoside <=> alpha,alpha-Trehalose. Reaction R11256. No gene is listed for this step.

[C10-C20 isoprenoid biosynthesis, bacteria (module M00364, partly present)]
(1) Dimethylallyl diphosphate + Isopentenyl diphosphate <=> Geranyl diphosphate. Dimethylallyl diphosphate + Isopentenyl diphosphate <=> Diphosphate + Geranyl diphosphate (R01658, EC 2.5.1.1). Catalysed by farnesyl diphosphate synthase: AANUM_1588.
(2) Geranyl diphosphate + Isopentenyl diphosphate <=> trans,trans-Farnesyl diphosphate. Geranyl diphosphate + Isopentenyl diphosphate <=> Diphosphate + trans,trans-Farnesyl diphosphate (R02003, EC 2.5.1.10). Catalysed by farnesyl diphosphate synthase: AANUM_1588.
(3) trans,trans-Farnesyl diphosphate + Isopentenyl diphosphate <=> Geranylgeranyl diphosphate. Reaction R02061. No gene is listed for this step.

[Further reactions]
  Acetyl-CoA <=> Acetoacetyl-CoA. 2 Acetyl-CoA <=> CoA + Acetoacetyl-CoA (R00238, EC 2.3.1.9). Catalysed by acetyl-CoA C-acetyltransferase: atoB (AANUM_0143).
  3-Methyl-2-oxobutanoic acid <=> L-Valine. L-Valine + 2-Oxoglutarate <=> 3-Methyl-2-oxobutanoic acid + L-Glutamate (R01214, EC 2.6.1.42). Catalysed by branched-chain amino acid aminotransferase: AANUM_1961.
  (S)-3-Methyl-2-oxopentanoic acid <=> L-Isoleucine. L-Isoleucine + 2-Oxoglutarate <=> (S)-3-Methyl-2-oxopentanoic acid + L-Glutamate (R02199, EC 2.6.1.42). Catalysed by branched-chain amino acid aminotransferase: AANUM_1961.
  Phosphoribosyl-AMP <=> 5-(5-Phospho-D-ribosylaminoformimino)-1-(5-phosphoribosyl)-imidazole-4-carboxamide. Phosphoribosyl-AMP + H2O <=> 5-(5-Phospho-D-ribosylaminoformimino)-1-(5-phosphoribosyl)-imidazole-4-carboxamide (R04037, EC 3.5.4.19). Catalysed by phosphoribosyl-AMP cyclohydrolase: AANUM_0287.
  3-(Imidazol-4-yl)-2-oxopropyl phosphate <=> L-Histidinol phosphate. L-Histidinol phosphate + 2-Oxoglutarate <=> 3-(Imidazol-4-yl)-2-oxopropyl phosphate + L-Glutamate (R03243, EC 2.6.1.9). Catalysed by histidinol-phosphate aminotransferase: AANUM_1376, AANUM_1394.
  2-Phosphoglycolate <=> Glycolate. 2-Phosphoglycolate + H2O <=> Glycolate + Orthophosphate (R01334, EC 3.1.3.18). Catalysed by phosphoglycolate phosphatase: AANUM_0915.
  Hydrogen peroxide <=> Oxygen. 2 Hydrogen peroxide <=> Oxygen + 2 H2O (R00009, EC 1.11.1.6). Catalysed by catalase: katA (AANUM_1117).
  Glycine <=> L-Serine. 5,10-Methylenetetrahydrofolate + Glycine + H2O <=> Tetrahydrofolate + L-Serine (R00945, EC 2.1.2.1). Catalysed by glycine hydroxymethyltransferase: AANUM_1301.
  Hydroxypyruvate <=> D-Glycerate. D-Glycerate + NAD+ <=> Hydroxypyruvate + NADH + H+ (R01388, EC 1.1.1.29). Catalysed by glycerate dehydrogenase: AANUM_1571.
  Glycine <=> Ammonia. Glycine + Tetrahydrofolate + NAD+ <=> 5,10-Methylenetetrahydrofolate + Ammonia + CO2 + NADH + H+ (R01221, EC 1.4.1.27). Catalysed by dihydrolipoyl dehydrogenase: AANUM_2019.
  Chorismate <=> 4-Hydroxybenzoate. 4-Hydroxybenzoate + Pyruvate <=> Chorismate (R01302, EC 4.1.3.40). Catalysed by chorismate lyase: AANUM_0168.
  D-Fructose 6-phosphate <=> D-Mannose 6-phosphate. D-Mannose 6-phosphate <=> D-Fructose 6-phosphate (R00772, EC 5.3.1.8). Catalysed by mannose-6-phosphate isomerase: AANUM_1453.
  D-Mannose 6-phosphate <=> D-Mannose 1-phosphate (R01818, EC 5.4.2.8). Catalysed by phosphomannomutase: AANUM_0749, AANUM_1085.
